One subsystem of AGORA 1.03 Bacteroides sp. 2_1_7, a genome-scale metabolic model of Bacteroides sp. 2_1_7: 66 reactions and 32 genes.

1. 2,3-Cyclic UMP 3-nucleotidohydrolase
   2,3-cyclic UMP(1-) + H2O → 3-UMP(2-) + H+  (cytosol)
   Genes: 457388.5.peg.1813 or 457388.5.peg.2561

2. 2,3-Cyclic CMP 3-nucleotidohydrolase
   2,3-Cyclic CMP + H2O → 3-cmp + H+  (cytosol)
   Genes: 457388.5.peg.1813 or 457388.5.peg.2561

3. 2,3-Cyclic AMP 3-nucleotidohydrolase
   2,3-Cyclic AMP + H2O → 3-AMP(2-) + H+  (cytosol)
   Genes: 457388.5.peg.1813 or 457388.5.peg.2561

4. 2,3-Cyclic GMP 3-nucleotidohydrolase
   2,3-Cyclic GMP + H2O → 3-GMP + H+  (cytosol)
   Genes: 457388.5.peg.1813 or 457388.5.peg.2561

5. Adenylate Kinase, EC 2.7.4.3
   AMP + ATP ⇌ 2 ADP  (cytosol)
   Genes: 457388.5.peg.1973

6. Adentylate Kinase (GTP), EC 2.7.4.10, 2.7.4.4
   AMP + GTP ⇌ ADP + GDP  (cytosol)
   Genes: 457388.5.peg.1973

7. Adenylate Cyclase, EC 4.6.1.1
   ATP → 3,5-cyclic AMP(1-) + Diphosphate  (cytosol)
   Genes: 457388.5.peg.1501 and 457388.5.peg.1502

8. Adenylyl-Selenate Kinase, EC 2.7.1.25
   Adenylylselenate + ATP → 3-Phosphoadenylylselenate + ADP + H+  (cytosol)
   Genes: 457388.5.peg.1637

9. Adenylosuccinate Synthase, EC 6.3.4.4
   L-aspartate(1-) + GTP + IMP → N6-(1,2-Dicarboxyethyl)-AMP + GDP + 2 H+ + phosphate  (cytosol)
   Genes: 457388.5.peg.695

10. AMP nucleosidase, EC 3.2.2.4
   AMP + H2O → Adenine + alpha-D-Ribose 5-phosphate  (cytosol)
   Genes: 457388.5.peg.1228

11. adenine deaminase, EC 3.5.4.2
   Adenine + H2O + H+ → Hypoxanthine + Ammonium  (cytosol)
   Genes: 457388.5.peg.553

12. Purine-Nucleoside Phosphorylase (Adenosine), EC 2.4.2.1
   Adenosine + phosphate ⇌ Adenine + alpha-D-Ribose 1-phosphate  (cytosol)
   Genes: 457388.5.peg.1259 or 457388.5.peg.2186

13. Purine-Nucleoside Phosphorylase (Xanthosine), EC 2.4.2.-, 2.4.2.1
   phosphate + xanthosine ⇌ alpha-D-Ribose 1-phosphate + Xanthine  (cytosol)
   Genes: 457388.5.peg.1259 or 457388.5.peg.2186

14. 3, 5-Bisphosphate Nucleotidase, EC 3.1.3.7, 3.1.3.97
   H2O + adenosine 3,5-bismonophosphate(4-) → AMP + phosphate  (cytosol)
   Genes: 457388.5.peg.1639

15. ATPcytidine 5-Phosphotransferase, EC 2.7.1.213, 2.7.1.48
   ATP + Cytidine → ADP + CMP + H+  (cytosol)
   Genes: 457388.5.peg.1615 or 457388.5.peg.375

16. cytidine kinase (GTP), EC 2.7.1.213, 2.7.1.48
   Cytidine + GTP → CMP + GDP + H+  (cytosol)
   Genes: 457388.5.peg.1615 or 457388.5.peg.375

17. Cytidylate Kinase (CMP), EC 2.7.4.14, 2.7.4.25
   ATP + CMP ⇌ ADP + CDP  (cytosol)
   Genes: 457388.5.peg.3039 or 457388.5.peg.737

18. adenylate kinase (CTP)
   AMP + CTP ⇌ ADP + CDP  (cytosol)
   Genes: 457388.5.peg.1973

19. Nucleoside-Diphosphate Kinase (ATP:CDP), EC 2.7.4.6
   ATP + CDP ⇌ ADP + CTP  (cytosol)
   Genes: 457388.5.peg.2810

20. ribonucleoside-triphosphate reductase (CTP), EC 1.17.4.2
   CTP + Reduced thioredoxin → dCTP + H2O + Oxidized thioredoxin  (cytosol)
   Genes: 457388.5.peg.159

21. adenylate kinase (dCTP)
   AMP + dCTP ⇌ ADP + dCDP  (cytosol)
   Genes: 457388.5.peg.1973

22. Cytidylate Kinase (dCMP), EC 2.7.4.13, 2.7.4.14, 2.7.4.25
   ATP + dCMP ⇌ ADP + dCDP  (cytosol)
   Genes: 457388.5.peg.3039 or 457388.5.peg.737

23. Nucleoside-Diphosphate Kinase (ATP:dCDP), EC 2.7.4.6
   ATP + dCDP ⇌ ADP + dCTP  (cytosol)
   Genes: 457388.5.peg.2810

24. Deoxyguanylate Kinase (dGMP:ATP), EC 2.7.4.12, 2.7.4.13, 2.7.4.8
   ATP + dGMP ⇌ ADP + dGDP  (cytosol)
   Genes: 457388.5.peg.3788

25. adenylate kinase (dGTP)
   AMP + dGTP ⇌ ADP + dGDP  (cytosol)
   Genes: 457388.5.peg.1973

26. Nucleoside-Diphosphate Kinase (ATP:dGDP), EC 2.7.4.6
   ATP + dGDP ⇌ ADP + dGTP  (cytosol)
   Genes: 457388.5.peg.2810

27. Nucleoside triphosphate tripolyhydrolase, EC 3.1.5.1
   dGTP + H2O → Deoxyguanosine + triphosphate(5-)  (cytosol)
   Genes: 457388.5.peg.189

28. adenylate kinase (Inorganic triphosphate), EC 2.7.4.3
   AMP + triphosphate(5-) ⇌ ADP + Diphosphate  (cytosol)
   Genes: 457388.5.peg.1973

29. Deoxyuridine Kinase (ATP:Deoxyuridine), EC 2.7.1.145, 2.7.1.21
   ATP + Deoxyuridine → ADP + dUMP + H+  (cytosol)
   Genes: 457388.5.peg.1680

30. ATP:dUMP Phosphotransferase
   ATP + dUMP ⇌ ADP + dUDP  (cytosol)
   Genes: 457388.5.peg.196

31. adenylate kinase (dUTP)
   AMP + dUTP ⇌ ADP + dUDP  (cytosol)
   Genes: 457388.5.peg.1973

32. Nucleoside-Diphosphate Kinase (ATP:dUDP), EC 2.7.4.6
   ATP + dUDP ⇌ ADP + dUTP  (cytosol)
   Genes: 457388.5.peg.2810

33. Deoxyuridine Phosphorylase, EC 2.4.2.1, 2.4.2.2, 2.4.2.3
   Deoxyuridine + phosphate ⇌ 2-Deoxy-D-ribose 1-phosphate + uracil  (cytosol)
   Genes: 457388.5.peg.1259 or 457388.5.peg.2186

34. IMP Dehydrogenase, EC 1.1.1.205
   H2O + IMP + NAD+ → H+ + NADH + Xanthosine 5-phosphate  (cytosol)
   Genes: 457388.5.peg.2481 or 457388.5.peg.4143

35. GMP Synthase, EC 6.3.5.2
   ATP + L-glutamine + H2O + Xanthosine 5-phosphate → AMP + L-glutamate(1-) + GMP + 2 H+ + Diphosphate  (cytosol)
   Genes: 457388.5.peg.1846 or 457388.5.peg.1847 or 457388.5.peg.2609

36. Guanylate Kinase (GMP:ATP), EC 2.7.4.8
   ATP + GMP ⇌ ADP + GDP  (cytosol)
   Genes: 457388.5.peg.3788

37. guanylate kinase (GMPdATP), EC 2.7.4.8
   dATP + GMP ⇌ dADP + GDP  (cytosol)
   Genes: 457388.5.peg.3788

38. adenylate kinase (dATP)
   AMP + dATP ⇌ ADP + dADP  (cytosol)
   Genes: 457388.5.peg.1973

39. Nucleoside-Diphosphate Kinase (ATP:dADP), EC 2.7.4.6
   ATP + dADP ⇌ ADP + dATP  (cytosol)
   Genes: 457388.5.peg.2810

40. ATP:AMP Phosphotransferase Ec:2.7.4.11
   ATP + dAMP(2-) ⇌ ADP + dADP  (cytosol)
   Genes: 457388.5.peg.1973

41. 5-Nucleotidase (GMP), EC 3.1.3.5
   GMP + H2O → Guanosine + phosphate  (cytosol)
   Genes: 457388.5.peg.1813 or 457388.5.peg.2561

42. Guanosine ribohydrolase, EC 3.2.2.1, 3.2.2.8
   Guanosine + H2O → Guanine + D-ribose  (cytosol)
   Genes: 457388.5.peg.3083

43. 5-Nucleotidase (XMP), EC 3.1.3.5
   H2O + Xanthosine 5-phosphate → phosphate + xanthosine  (cytosol)
   Genes: 457388.5.peg.1813 or 457388.5.peg.2561

44. Xanthosine hydrolase, EC 3.2.2.1
   H2O + xanthosine → D-ribose + Xanthine  (cytosol)
   Genes: 457388.5.peg.3083

45. Inosine hydrolase, EC 3.2.2.1, 3.2.2.2, 3.2.2.8
   H2O + Inosine → Hypoxanthine + D-ribose  (cytosol)
   Genes: 457388.5.peg.3083

46. Nucleoside-Diphosphate Kinase (ATP:GDP), EC 2.7.4.6
   ATP + GDP ⇌ ADP + GTP  (cytosol)
   Genes: 457388.5.peg.2810

47. Nucleoside-Diphosphate Kinase (ATP:UDP), EC 2.7.4.6
   ATP + UDP ⇌ ADP + UTP  (cytosol)
   Genes: 457388.5.peg.2810

48. CTP Synthase (NH3), EC 6.3.4.2
   ATP + Ammonium + UTP → ADP + CTP + 2 H+ + phosphate  (cytosol)
   Genes: 457388.5.peg.2861

49. UTPcytidine 5-phosphotransferase
   Cytidine + UTP → CMP + H+ + UDP  (cytosol)
   Genes: 457388.5.peg.1615 or 457388.5.peg.375

50. ribonucleoside-triphosphate reductase (UTP), EC 1.17.4.2
   Reduced thioredoxin + UTP → dUTP + H2O + Oxidized thioredoxin  (cytosol)
   Genes: 457388.5.peg.159

51. Uridine triphosphate:AMP phosphotransferase
   AMP + UTP ⇌ ADP + UDP  (cytosol)
   Genes: 457388.5.peg.1973

52. 5-Nucleotidase (dAMP), EC 3.1.3.5, 3.1.3.89
   dAMP(2-) + H2O → 2-deoxyadenosine + phosphate  (cytosol)
   Genes: 457388.5.peg.1813 or 457388.5.peg.2561

53. 5-Nucleotidase (AMP), EC 3.1.3.5
   AMP + H2O → Adenosine + phosphate  (cytosol)
   Genes: 457388.5.peg.1813 or 457388.5.peg.2561

54. 5-Nucleotidase (dGMP), EC 3.1.3.5, 3.1.3.89
   dGMP + H2O → Deoxyguanosine + phosphate  (cytosol)
   Genes: 457388.5.peg.1813 or 457388.5.peg.2561

55. guanosine-3,5-bis(diphosphate) 3-diphosphatase, EC 3.1.7.2
   H2O + Guanosine 3,5-bis(diphosphate) → GDP + Diphosphate  (cytosol)
   Genes: 457388.5.peg.3395

56. ribonucleoside-triphosphate reductase (ATP), EC 1.17.4.2
   ATP + Reduced thioredoxin → dATP + H2O + Oxidized thioredoxin  (cytosol)
   Genes: 457388.5.peg.159

57. ribonucleoside-triphosphate reductase (GTP), EC 1.17.4.2
   GTP + Reduced thioredoxin → dGTP + H2O + Oxidized thioredoxin  (cytosol)
   Genes: 457388.5.peg.159

58. Sulfate Adenylyltransferase, EC 2.7.7.4
   ATP + H+ + sulfate → 5-adenylyl sulfate(2-) + Diphosphate  (cytosol)
   Genes: 457388.5.peg.1635 and 457388.5.peg.1636

59. Adenylyl-Sulfate Kinase, EC 2.7.1.25
   5-adenylyl sulfate(2-) + ATP → ADP + H+ + Phosphoadenosine phosphosulfate  (cytosol)
   Genes: 457388.5.peg.1637

60. Thymidine Kinase (ATP:Thymidine), EC 2.7.1.145, 2.7.1.21
   ATP + Thymidine → ADP + dTMP + H+  (cytosol)
   Genes: 457388.5.peg.1680

61. DTMP Kinase, EC 2.7.4.12, 2.7.4.13, 2.7.4.9
   ATP + dTMP → ADP + dTDP  (cytosol)

62. adenylate kinase (dTTP)
   AMP + dTTP ⇌ ADP + dTDP  (cytosol)
   Genes: 457388.5.peg.1973

63. Nucleoside-Diphosphate Kinase (ATP:dTDP), EC 2.7.4.6
   ATP + dTDP ⇌ ADP + dTTP  (cytosol)
   Genes: 457388.5.peg.2810

64. UMP Kinase, EC 2.7.4.14, 2.7.4.22, 2.7.4.4
   ATP + UMP ⇌ ADP + UDP  (cytosol)
   Genes: 457388.5.peg.196

65. ITPcytidine 5-phosphotransferase
   Cytidine + ITP(3-) → CMP + H+ + IDP(3-)  (cytosol)
   Genes: 457388.5.peg.3039 or 457388.5.peg.737

66. Nucleoside-Diphosphate Kinase (ATP:IDP), EC 2.7.4.6
   ATP + IDP(3-) ⇌ ADP + ITP(3-)  (cytosol)
   Genes: 457388.5.peg.2810

Genes: 457388.5.peg.1813, 457388.5.peg.2561, 457388.5.peg.553, 457388.5.peg.1973, 457388.5.peg.1501, 457388.5.peg.1502, 457388.5.peg.1637, 457388.5.peg.695, 457388.5.peg.1228, 457388.5.peg.1639, 457388.5.peg.2861, 457388.5.peg.1615, 457388.5.peg.375, 457388.5.peg.3039, 457388.5.peg.737, 457388.5.peg.3788, 457388.5.peg.1680, 457388.5.peg.1259, 457388.5.peg.2186, 457388.5.peg.1846, 457388.5.peg.1847, 457388.5.peg.2609, 457388.5.peg.3083, 457388.5.peg.2481, 457388.5.peg.4143, 457388.5.peg.2810, 457388.5.peg.189, 457388.5.peg.3395, 457388.5.peg.159, 457388.5.peg.1635, 457388.5.peg.1636, 457388.5.peg.196

Subsystem: Nucleotide interconversion